Arginine biosynthesis - Undibacterium sp. YM2
KEGG pathway uny00220
Organism: Undibacterium sp. YM2 (Prokaryotes > Bacteria > Betaproteobacteria > Undibacterium)
The steps and any description are KEGG's general ones. This genome's genes are matched to them by orthology.
Only part of this genome's gene assignments is listed here.
Class: Metabolism > Amino acid metabolism

## Ornithine biosynthesis, glutamate => ornithine (module M00028, complete in this genome)
Step 1: L-Glutamate => N-Acetyl-L-glutamate. Acetyl-CoA + L-Glutamate <=> CoA + N-Acetyl-L-glutamate (R00259, EC 2.3.1.1). Catalysed by glutamate N-acetyltransferase / amino-acid N-acetyltransferase: argJ (UNDYM_0803); amino-acid N-acetyltransferase: argA (UNDYM_2904).
Step 2: N-Acetyl-L-glutamate => N-Acetyl-L-glutamate 5-phosphate. ATP + N-Acetyl-L-glutamate <=> ADP + N-Acetyl-L-glutamate 5-phosphate (R02649, EC 2.7.2.8). Catalysed by acetylglutamate kinase: argB (UNDYM_5219).
Step 3: N-Acetyl-L-glutamate 5-phosphate => N-Acetyl-L-glutamate 5-semialdehyde. N-Acetyl-L-glutamate 5-semialdehyde + Orthophosphate + NADP+ <=> N-Acetyl-L-glutamate 5-phosphate + NADPH + H+ (R03443, EC 1.2.1.38). Catalysed by N-acetyl-gamma-glutamyl-phosphate reductase: argC (UNDYM_0893).
Step 4: N-Acetyl-L-glutamate 5-semialdehyde => N-Acetylornithine. N-Acetylornithine + 2-Oxoglutarate <=> N-Acetyl-L-glutamate 5-semialdehyde + L-Glutamate (R02283, EC 2.6.1.11). Catalysed by acetylornithine/N-succinyldiaminopimelate aminotransferase: argD (UNDYM_1337).
Step 5: N-Acetylornithine <=> L-Ornithine. N-Acetylornithine + L-Glutamate <=> L-Ornithine + N-Acetyl-L-glutamate (R02282, EC 2.3.1.35). Catalysed by glutamate N-acetyltransferase / amino-acid N-acetyltransferase: argJ.

## Arginine biosynthesis, ornithine => arginine (module M00844, complete in this genome)
Step 1: Carbamoyl phosphate + L-Ornithine => L-Citrulline. Carbamoyl phosphate + L-Ornithine <=> Orthophosphate + L-Citrulline (R01398, EC 2.1.3.3). Catalysed by ornithine carbamoyltransferase: argF (UNDYM_1732).
Step 2: L-Citrulline + L-Aspartate => N-(L-Arginino)succinate. ATP + L-Citrulline + L-Aspartate <=> AMP + Diphosphate + N-(L-Arginino)succinate (R01954, EC 6.3.4.5). Catalysed by argininosuccinate synthase: argG (UNDYM_1731).
Step 3: N-(L-Arginino)succinate => L-Arginine + Fumarate. N-(L-Arginino)succinate <=> Fumarate + L-Arginine (R01086, EC 4.3.2.1). Catalysed by argininosuccinate lyase: argH (UNDYM_2065).

## Further reactions
L-Glutamine => Carbamoyl phosphate. 2 ATP + L-Glutamine + HCO3- + H2O <=> 2 ADP + Orthophosphate + L-Glutamate + Carbamoyl phosphate (R00575, EC 6.3.5.5). Catalysed by carbamoyl-phosphate synthase large subunit: carB (UNDYM_2969); carbamoyl-phosphate synthase small subunit: carA (UNDYM_2970).
L-Glutamate <=> Ammonia. L-Glutamate + NAD+ + H2O <=> 2-Oxoglutarate + Ammonia + NADH + H+ (R00243, EC 1.4.1.3). Catalysed by glutamate dehydrogenase (NAD(P)+): gdhA (UNDYM_4791).
L-Glutamate <=> Ammonia. L-Glutamate + NADP+ + H2O <=> 2-Oxoglutarate + Ammonia + NADPH + H+ (R00248, EC 1.4.1.3). Catalysed by glutamate dehydrogenase (NAD(P)+): gdhA.
L-Glutamine => Ammonia. L-Glutamine + H2O <=> L-Glutamate + Ammonia (R00256, EC 3.5.1.2, 6.3.5.5). Catalysed by glutaminase: glsA (UNDYM_2734); carbamoyl-phosphate synthase large subunit: carB; carbamoyl-phosphate synthase small subunit: carA.
Urea => Ammonia + HCO3-. Urea + 2 H2O <=> HCO3- + 2 Ammonia (R13420, EC 3.5.1.5). Catalysed by urease subunit alpha: ureC (UNDYM_2374); urease subunit beta: ureB (UNDYM_2373); urease subunit gamma: ureA (UNDYM_2372).
2-Oxoglutarate => L-Glutamate. L-Alanine + 2-Oxoglutarate <=> Pyruvate + L-Glutamate (R00258, EC 2.6.1.2). Catalysed by alanine-synthesizing transaminase: UNDYM_2450.

## Modules complete in this genome
Ornithine biosynthesis, glutamate => ornithine (M00028)
Arginine biosynthesis, ornithine => arginine (M00844)
